EMBL GEMs Bacillus thuringiensis serovar konkukian str 97 27: Nucleotide Metabolism
Organism: Bacillus thuringiensis serovar konkukian str 97 27
4 reactions and 4 genes.
The model file names no subsystems; reactions are grouped by the subsystem or pathway that their identifiers have in BiGG, VMH, KEGG or MetaCyc, so a group may be only a fragment of its pathway.

1. Adenylate kinase (Inorganic triphosphate) (ADK2), EC 2.7.4.3
   AMP + Inorganic triphosphate <=> ADP + Diphosphate  (cytosol)
   Genes: YP_034483.1

2. CMP deaminase (CMPDAi), EC 3.5.4.12
   CMP + H+ + H2O => Ammonium + UMP  (cytosol)
   Genes: YP_038380.1

3. CTP synthase  NH3 (CTPS1), EC 6.3.4.2
   ATP + Ammonium + UTP => ADP + CTP + 2 H+ + Phosphate  (cytosol)
   Genes: YP_039331.1

4. 5-Methylcytosine aminohydrolase (MCSNAH), EC 3.5.4.1
   H+ + H2O + 5-Methylcytosine <=> Ammonium + Thymine  (cytosol)
   Genes: YP_034377.1